One subsystem of LPlantarum (Anna-cell/mimeco), a genome-scale metabolic model of an organism or community that the file does not name: 50 reactions and 6 genes.

- H+ + NADH + (2E)-Dodecenoyl-[acp] => NAD + Dodecanoyl-ACP in the cytosol. Dodecanoyl-[acyl-carrier protein]:malonyl-CoA C-acyltransferase(decarboxylating, oxoacyl- and enoyl-reducing) (EC 1.3.1.9), encoded by WP_003640707.1 or WP_003644338.1. KEGG R04724; MetaNetX MNXR109080.
- H+ + Dodecanoyl-ACP + Malonyl-acyl-carrierprotein- => CO2 + 3-oxotetradecanoyl-acp + ACP in the cytosol. dodecanoyl-[acyl-carrier-protein]:malonyl-[acyl-carrier-protein] C-acyltransferase (decarboxylating) (EC 2.3.1.179, 2.3.1.41), encoded by WP_003640409.1 or WP_003640707.1 or WP_003644335.1 or WP_013355225.1. KEGG R04726; MetaNetX MNXR109082.
- (R)-3-Hydroxybutanoyl-[acyl-carrier protein] => H2O + But-2-enoyl-[acyl-carrier protein] in the cytosol. (3R)-3-Hydroxybutanoyl-[acyl-carrier-protein] hydro-lyase (EC 4.2.1.59, 4.2.1.58, 4.2.1.60, 4.2.1.61), encoded by WP_003640408.1. KEGG R04428; MetaNetX MNXR94886.
- H+ + NADH + But-2-enoyl-[acyl-carrier protein] => NAD + Butyryl-ACP in the cytosol. Butyryl-[acyl-carrier protein]:malonyl-CoA C-acyltransferase(decarboxylating, oxoacyl- and enoyl-reducing) (EC 1.3.1.9), encoded by WP_003640707.1 or WP_003644338.1. KEGG R04429; MetaNetX MNXR108883.
- H+ + Butyryl-ACP + Malonyl-acyl-carrierprotein- => CO2 + 3-Oxohexanoyl-[acp] + ACP in the cytosol. butyryl-[acyl-carrier protein]:malonyl-[acyl-carrier-protein] C-acyltransferase (decarboxylating) (EC 2.3.1.179, 2.3.1.41), encoded by WP_003640409.1 or WP_003640707.1 or WP_003644335.1 or WP_013355225.1. KEGG R04952; MetaNetX MNXR109245.
- (R)-3-Hydroxyacyl-[acyl-carrier protein] <=> H2O + But-2-enoyl-[acyl-carrier protein] in the cytosol. 3-hydroxyacyl-[acyl-carrier-protein] dehydratase (n-C4:0) (EC 4.2.1.59, 4.2.1.58, 4.2.1.60, 4.2.1.61), encoded by WP_003640408.1.
- D-3-Hydroxyhexanoyl-[acp] <=> H2O + (2E)-Hexenoyl-[acp] in the cytosol. (3R)-3-Hydroxybutanoyl-[acyl-carrier-protein] hydro-lyase (EC 4.2.1.59, 4.2.1.58, 4.2.1.60, 4.2.1.61), encoded by WP_003640408.1 or WP_003640707.1. KEGG R04954; MetaNetX MNXR94887.
- H+ + NADH + (2E)-Hexenoyl-[acp] => NAD + Hexanoyl-ACP in the cytosol. Hexanoyl-[acyl-carrier protein]:malonyl-CoA C-acyltransferase(decarboxylating, oxoacyl- and enoyl-reducing) (EC 1.3.1.9), encoded by WP_003640707.1 or WP_003644338.1. KEGG R04955; MetaNetX MNXR109246.
- H+ + Hexanoyl-ACP + Malonyl-acyl-carrierprotein- => CO2 + 3-oxooctanoyl-acp + ACP in the cytosol. hexanoyl-[acyl-carrier protein]:malonyl-[acyl-carrier-protein] C-acyltransferase (decarboxylating) (EC 2.3.1.179, 2.3.1.41), encoded by WP_003640409.1 or WP_003640707.1 or WP_003644335.1 or WP_013355225.1. KEGG R04957; MetaNetX MNXR109248.
- H+ + NADPH + (2E)-Hexenoyl-[acp] => NADP + Hexanoyl-ACP in the cytosol. Hexanoyl-[acyl-carrier protein]:oxoacyl- and enoyl-reducing and thioester-hydrolysing) (EC 2.3.1.86, 2.3.1.85), encoded by WP_003640707.1 or WP_003644338.1. KEGG R04956; MetaNetX MNXR109247.
- R-3-hydroxypalmitoyl-acyl-carrierprotein- <=> H2O + (2E)-Hexadecenoyl-[acp] in the cytosol. (3R)-3-Hydroxypalmitoyl-[acyl-carrier-protein] hydro-lyase (EC 4.2.1.59, 4.2.1.58, 4.2.1.60, 4.2.1.61), encoded by WP_003640408.1 or WP_003640707.1. KEGG R04544; MetaNetX MNXR94881.
- H+ + NADH + (2E)-Hexadecenoyl-[acp] => NAD + hexadecanoyl-acp in the cytosol. Hexadecanoyl-[acyl-carrier protein]:malonyl-CoA C-acyltransferase(decarboxylating, oxoacyl- and enoyl-reducing) (EC 1.3.1.9), encoded by WP_003640707.1 or WP_003644338.1. KEGG R04969; MetaNetX MNXR109258.
- H+ + NADH + (2E)-Hexadecenoyl-[acp] => NAD + Palmitoyl-ACP in the cytosol. trans hexadecenoyl-[acp] reductase (EC 1.3.1.9), encoded by WP_003644338.1.
- H+ + Malonyl-acyl-carrierprotein- + Palmitoyl-ACP => CO2 + ACP + 3-Oxooctadecanoyl-[acyl-carrier protein] in the cytosol. 3-oxoacyl-[acyl-carrier-protein] synthase (n-C18:0) (EC 2.3.1.179, 2.3.1.41), encoded by WP_003644335.1.
- H+ + NADPH + (2E)-Hexadecenoyl-[acp] <=> NADP + Palmitoyl-ACP in the cytosol. trans hexadecenoyl-[acp] reductase (NADPH, B-specific) (EC 1.3.1.10, 1.3.1.104, 1.3.1.39), encoded by WP_003644338.1.
- (R)-3-Hydroxydecanoyl-[acyl-carrier protein] <=> H2O + (2E)-Decenoyl-[acp] in the cytosol. (3R)-3-Hydroxybutanoyl-[acyl-carrier-protein] hydro-lyase (EC 4.2.1.59, 4.2.1.58, 4.2.1.60, 4.2.1.61), encoded by WP_003640408.1 or WP_003640707.1. KEGG R04535; MetaNetX MNXR94876.
- H+ + NADH + (2E)-Decenoyl-[acp] => NAD + Decanoyl-ACP in the cytosol. Decanoyl-[acyl-carrier protein]:malonyl-CoA C-acyltransferase(decarboxylating, oxoacyl- and enoyl-reducing) (EC 1.3.1.9), encoded by WP_003640707.1 or WP_003644338.1. KEGG R04961; MetaNetX MNXR109252.
- H+ + Decanoyl-ACP + Malonyl-acyl-carrierprotein- => CO2 + 3-oxododecanoyl-acp + ACP in the cytosol. Decanoyl-[acyl-carrier protein]:malonyl-[acyl-carrier-protein] C-acyltransferase (decarboxylating) (EC 2.3.1.179, 2.3.1.41), encoded by WP_003640409.1 or WP_003640707.1 or WP_003644335.1 or WP_013355225.1. KEGG R04963; MetaNetX MNXR109254.
- (R)-3-Hydroxyoctanoyl-[acyl-carrier protein] => H2O + (2E)-Octenoyl-[acp] in the cytosol. (3R)-3-Hydroxybutanoyl-[acyl-carrier-protein] hydro-lyase (EC 4.2.1.59, 4.2.1.58, 4.2.1.60, 4.2.1.61), encoded by WP_003640408.1 or WP_003640707.1. KEGG R04537; MetaNetX MNXR94888.
- H+ + NADH + (2E)-Octenoyl-[acp] => NAD + Octanoyl-ACP in the cytosol. Octanoyl-[acyl-carrier protein]:malonyl-CoA C-acyltransferase(decarboxylating, oxoacyl- and enoyl-reducing) (EC 1.3.1.9), encoded by WP_003640707.1 or WP_003644338.1. KEGG R04958; MetaNetX MNXR109249.
- H+ + Octanoyl-ACP + Malonyl-acyl-carrierprotein- => CO2 + 3-oxodecanoyl-acp + ACP in the cytosol. Octanoyl-[acyl-carrier protein]:malonyl-[acyl-carrier-protein] C-acyltransferase (decarboxylating) (EC 2.3.1.179, 2.3.1.41), encoded by WP_003640409.1 or WP_003640707.1 or WP_003644335.1 or WP_013355225.1. KEGG R04960; MetaNetX MNXR109251.
- H+ + NADPH + (2E)-Octenoyl-[acp] => NADP + Octanoyl-ACP in the cytosol. Octanoyl-[acyl-carrier protein]:malonyl-CoA C-acyltransferase(decarboxylating, oxoacyl- and enoyl-reducing and thioester-hydrolysing) (EC 2.3.1.86, 2.3.1.85), encoded by WP_003640707.1 or WP_003644338.1. KEGG R04959; MetaNetX MNXR109250.
- HMA <=> H2O + (2E)-Tetradecenoyl-[acp] in the cytosol. (3R)-3-Hydroxypalmitoyl-[acyl-carrier-protein] hydro-lyase (EC 4.2.1.59, 4.2.1.58, 4.2.1.60, 4.2.1.61), encoded by WP_003640408.1 or WP_003640707.1. KEGG R04568; MetaNetX MNXR94879.
- H+ + NADH + (2E)-Tetradecenoyl-[acp] => NAD + Myristoyl-ACP in the cytosol. Tetradecanoyl-[acyl-carrier protein]:malonyl-CoA C-acyltransferase(decarboxylating, oxoacyl- and enoyl-reducing) (EC 1.3.1.9), encoded by WP_003640707.1 or WP_003644338.1. KEGG R04966; MetaNetX MNXR109255.
- H+ + Myristoyl-ACP + Malonyl-acyl-carrierprotein- => CO2 + 3-oxohexadecanoyl-acp + ACP in the cytosol. Tetradecanoyl-[acyl-carrier protein]:malonyl-[acyl-carrier-protein] C-acyltransferase (decarboxylating) (EC 2.3.1.179, 2.3.1.41), encoded by WP_003640409.1 or WP_003640707.1 or WP_003644335.1 or WP_013355225.1. KEGG R04968; MetaNetX MNXR109257.
- H+ + NADPH + (2E)-Dodecenoyl-[acp] => NADP + Dodecanoyl-ACP in the cytosol. Dodecanoyl-[acyl-carrier protein]: malonyl-CoA C-acyltransferase(decarboxylating, oxoacyl- and enoyl-reducing and thioester-hydrolysing) (EC 2.3.1.86, 2.3.1.85), encoded by WP_003640707.1 or WP_003644338.1. KEGG R04725; MetaNetX MNXR109081.
- H+ + NADH + trans-2,3-Dehydroacyl-[acyl-carrier protein] => NAD + Acyl-[acyl-carrier protein] in the cytosol. acyl-[acyl-carrier-protein]:NAD+ oxidoreductase (EC 1.3.1.9), encoded by WP_003644338.1. KEGG R01403; MetaNetX MNXR106970.
- H+ + NADPH + trans-2,3-Dehydroacyl-[acyl-carrier protein] => NADP + Acyl-[acyl-carrier protein] in the cytosol. Acyl-[acyl-carrier protein]:NADP+ oxidoreductase (A-specific) (EC 1.3.1.10, 1.3.1.104, 1.3.1.39), encoded by WP_003644338.1. KEGG R01404; MetaNetX MNXR106971.
- R-3-hydroxypalmitoyl-acyl-carrierprotein- <=> H2O + 2-Hexadecenoyl-[acyl-carrier protein] in the cytosol. (3R)-3-Hydroxypalmitoyl-[acyl-carrier protein] hydro-lyase (EC 4.2.1.59, 4.2.1.58, 4.2.1.60, 4.2.1.61), encoded by WP_003640408.1.
- H+ + NADH + (2E)-Octadecenoyl-[acp] => NAD + Stearoyl-[acyl-carrier protein] in the cytosol. rxn07579 (EC 1.3.1.9), encoded by WP_003644338.1. KEGG R07765; MetaNetX MNXR111353.
- (R)-3-hydroxy-cis-dodec-5-enoyl-[acyl-carrier protein] => H2O + trans-3-cis-5-dodecenoyl-[acyl-carrier protein] in the cytosol. 3-hydroxyacyl-[acyl-carrier-protein] dehydratase (n-C12:1) (EC 4.2.1.59, 4.2.1.58, 4.2.1.60, 4.2.1.61), encoded by WP_003640408.1.
- H+ + NADH + trans-3-cis-5-dodecenoyl-[acyl-carrier protein] <=> NAD + cis-dodec-5-enoyl-[acyl-carrier protein] in the cytosol. enoyl-[acyl-carrier-protein] reductase (NADH) (n-C12:1) (EC 1.3.1.9), encoded by WP_003644338.1.
- H+ + Malonyl-acyl-carrierprotein- + cis-dodec-5-enoyl-[acyl-carrier protein] => CO2 + ACP + 3-oxo-cis-myristol-7-eoyl-[acyl-carrier protein] in the cytosol. 3-oxoacyl-[acyl-carrier-protein] synthase (n-C14:1) (EC 2.3.1.179, 2.3.1.41), encoded by WP_003644335.1.
- (R)-3-hydroxy-cis-myristol-7-eoyl-[acyl-carrier protein] => H2O + trans-3-cis-7-myristoleoyl-[acyl-carrier protein] in the cytosol. 3-hydroxyacyl-[acyl-carrier-protein] dehydratase (n-C14:1) (EC 4.2.1.59, 4.2.1.58, 4.2.1.60, 4.2.1.61), encoded by WP_003640408.1.
- H+ + NADH + trans-3-cis-7-myristoleoyl-[acyl-carrier protein] <=> NAD + Tetradecenoyl-ACP in the cytosol. enoyl-[acyl-carrier-protein] reductase (NADH) (n-C14:1) (EC 1.3.1.9), encoded by WP_003644338.1.
- H+ + Malonyl-acyl-carrierprotein- + Tetradecenoyl-ACP => CO2 + ACP + 3-oxo-cis-palm-9-eoyl-[acyl-carrier protein] in the cytosol. 3-oxoacyl-[acyl-carrier-protein] synthase (n-C16:1) (EC 2.3.1.179, 2.3.1.41), encoded by WP_003644335.1.
- (R)-3-hydroxy-cis-palm-9-eoyl-[acyl-carrier protein] => H2O + trans-3-cis-9-palmitoleoyl-[acyl-carrier protein] in the cytosol. 3-hydroxyacyl-[acyl-carrier-protein] dehydratase (n-C16:1) (EC 4.2.1.59, 4.2.1.58, 4.2.1.60, 4.2.1.61), encoded by WP_003640408.1.
- H+ + NADH + trans-3-cis-9-palmitoleoyl-[acyl-carrier protein] <=> NAD + Hexadecenoyl-ACP in the cytosol. enoyl-[acyl-carrier-protein] reductase (NADH) (n-C16:1) (EC 1.3.1.9), encoded by WP_003644338.1.
- H+ + Malonyl-acyl-carrierprotein- + Hexadecenoyl-ACP => CO2 + ACP + 3-oxo-cis-vacc-11-enoyl-[acyl-carrier protein] in the cytosol. 3-oxoacyl-[acyl-carrier-protein] synthase (n-C18:1) (EC 2.3.1.179, 2.3.1.41), encoded by WP_003644335.1.
- R-3-Hydroxyoctadecanoyl-acyl-carrierprotein- => H2O + trans-octadec-2-enoyl-[acyl-carrier protein] in the cytosol. 3-hydroxyacyl-[acyl-carrier-protein] dehydratase (n-C18:0) (EC 4.2.1.59, 4.2.1.58, 4.2.1.60, 4.2.1.61), encoded by WP_003640408.1. KEGG R07764; MetaNetX MNXR94883.
- (R)-3-hydroxy-cis-vacc-11-enoyl-[acyl-carrier protein] => H2O + trans-3-cis-11-vacceoyl-[acyl-carrier protein] in the cytosol. 3-hydroxyacyl-[acyl-carrier-protein] dehydratase (n-C18:1) (EC 4.2.1.59, 4.2.1.58, 4.2.1.60, 4.2.1.61), encoded by WP_003640408.1.
- H+ + NADH + trans-3-cis-11-vacceoyl-[acyl-carrier protein] <=> NAD + Octadecenoyl-ACP in the cytosol. enoyl-[acyl-carrier-protein] reductase (NADH) (n-C18:1) (EC 1.3.1.9), encoded by WP_003644338.1.
- H+ + Malonyl-acyl-carrierprotein- + cis-dec-3-enoyl-[acyl-carrier protein] => CO2 + ACP + 3-oxo-cis-dodec-5-enoyl-[acyl-carrier protein] in the cytosol. 3-oxoacyl-[acyl-carrier-protein] synthase (n-C12:1) (EC 2.3.1.179, 2.3.1.41), encoded by WP_003644335.1.
- 12 H+ + 8 NADPH + 4 Malonyl-acyl-carrierprotein- + Iso-C6:0 ACP => 4 H2O + 4 CO2 + 8 NADP + 4 ACP + Iso-C14:0 ACP in the cytosol. b-ketoacyl synthetase (Iso-C14:0) (EC 2.3.1.179, 2.3.1.41), encoded by WP_003644335.1.
- 12 H+ + 8 NADPH + 4 Malonyl-acyl-carrierprotein- + Iso-C7:0 ACP => 4 H2O + 4 CO2 + 8 NADP + 4 ACP + iso-C15:0 ACP in the cytosol. b-ketoacyl synthetase (Iso-C15:0) (EC 2.3.1.179, 2.3.1.41), encoded by WP_003644335.1.
- 15 H+ + 10 NADPH + 5 Malonyl-acyl-carrierprotein- + Fatty Acid (n-C5:0 ACP) => 5 H2O + 5 CO2 + 10 NADP + 5 ACP + pentadecanoyl-ACP (n-C15:0ACP) in the cytosol. b-ketoacyl synthetase (C15:0) (EC 2.3.1.179, 2.3.1.41), encoded by WP_003644335.1.
- 15 H+ + 10 NADPH + 5 Malonyl-acyl-carrierprotein- + Iso-C6:0 ACP => 5 H2O + 5 CO2 + 10 NADP + 5 ACP + Iso-C16:0 ACP in the cytosol. b-ketoacyl synthetase (Iso-C16:0) (EC 2.3.1.179, 2.3.1.41), encoded by WP_003644335.1.
- 18 H+ + 12 NADPH + 6 Malonyl-acyl-carrierprotein- + Fatty Acid (n-C5:0 ACP) => 6 H2O + 6 CO2 + 12 NADP + 6 ACP + heptadecanoyl-ACP (n-C17:0ACP) in the cytosol. b-ketoacyl synthetase (C17:0) (EC 2.3.1.179, 2.3.1.41), encoded by WP_003644335.1.
- H+ + Malonyl-acyl-carrierprotein- => CO2 + Acetyl-ACP in the cytosol. MALONYL-ACPDECARBOX-RXN (EC 2.3.1.179, 2.3.1.41), encoded by WP_003644335.1.
- H+ + Malonyl-acyl-carrierprotein- + Acetyl-ACP => CO2 + Acetoacetyl-ACP + ACP in the cytosol. Acyl-[acyl-carrier-protein]:malonyl-[acyl-carrier-protein] C-acyltransferase (decarboxylating) (EC 2.3.1.179, 2.3.1.41), encoded by WP_003640409.1 or WP_003640707.1 or WP_003644335.1 or WP_013355225.1. KEGG R04355; MetaNetX MNXR100912.

Subsystem: fatty acid elongation -- saturated